One subsystem of Path2Models BMID000000141284, a genome-scale metabolic model of Dehalococcoides sp. (strain BAV1): 34 reactions and 6 genes.
The model assigns no subsystems; reactions are grouped by the KEGG pathway of their KEGG reaction, so a group may be only a fragment of its pathway. Arrows are two-way because the pipeline did not curate directions.

1. R07765, EC 1.3.1.93
   H(+) + NADH(2-) + (2E)-Octadecenoyl-[acp] <-> Octadecanoyl-[acyl-carrier protein] + NAD(+)  (intracellular)
   Genes: DehaBAV1_1083

2. Hexadecanoyl-[acyl-carrier protein]:malonyl-CoA C-acyltransferase(decarboxylating, oxoacyl- and enoyl-reducing), EC 1.3.1.9, 2.3.1.86
   H(+) + NADH(2-) + trans-Hexadec-2-enoyl-[acp] <-> NAD(+) + palmitoyl-[acyl-carrier protein]  (intracellular)
   Genes: DehaBAV1_1083

3. R07762, EC 2.3.1.179, 2.3.1.199, 2.3.1.41
   CO(2) + 3-Oxostearoyl-[acp] + holo-[acyl-carrier protein] <-> carboxyacetyl-[acyl-carrier protein] + palmitoyl-[acyl-carrier protein]  (intracellular)
   Genes: DehaBAV1_0854

4. Hexadecanoyl-[acyl-carrier protein:malonyl-CoA C-acyltransferase(decarboxylating, oxoacyl- and enoyl-reducing and thioester-hydrolysing), EC 1.3.1.10, 2.3.1.85
   H(+) + trans-Hexadec-2-enoyl-[acp] + NADPH <-> NADP(+) + palmitoyl-[acyl-carrier protein]  (intracellular)
   Genes: DehaBAV1_1083

5. R07763, EC 1.1.1.100
   H(+) + 3-Oxostearoyl-[acp] + NADPH <-> 3-Hydroxyoctadecanoyl-[acp] + NADP(+)  (intracellular)
   Genes: DehaBAV1_1088

6. (3R)-3-Hydroxypalmitoyl-[acyl-carrier-protein]:NADP+ oxidoreductase, EC 1.1.1.100, 2.3.1.85, 2.3.1.86
   H(+) + 3-oxopalmitoyl-[acyl-carrier protein] + NADPH <-> (3R)-3-Hydroxypalmitoyl-[acyl-carrier protein] + NADP(+)  (intracellular)
   Genes: DehaBAV1_1088

7. (3R)-3-Hydroxytetradecanoyl-[acyl-carrier-protein]:NADP+ oxidoreductase, EC 1.1.1.100, 2.3.1.85, 2.3.1.86
   H(+) + 3-Oxotetradecanoyl-[acp] + NADPH <-> (3R)-3-Hydroxytetradecanoyl-[acyl-carrier protein] + NADP(+)  (intracellular)
   Genes: DehaBAV1_1088

8. (3R)-3-Hydroxydodecanoyl-[acyl-carrier-protein]:NADP+ oxidoreductase, EC 1.1.1.100, 2.3.1.85, 2.3.1.86
   H(+) + 3-Oxododecanoyl-[acp] + NADPH <-> (R)-3-Hydroxydodecanoyl-[acp] + NADP(+)  (intracellular)
   Genes: DehaBAV1_1088

9. (3R)-3-Hydroxydecanoyl-[acyl-carrier-protein]:NADP+ oxidoreductase, EC 1.1.1.100, 2.3.1.85, 2.3.1.86
   H(+) + 3-Oxodecanoyl-[acp] + NADPH <-> (3R)-3-Hydroxydecanoyl-[acyl-carrier protein] + NADP(+)  (intracellular)
   Genes: DehaBAV1_1088

10. (3R)-3-Hydroxyoctanoyl-[acyl-carrier-protein]:NADP+ oxidoreductase, EC 1.1.1.100, 2.3.1.85, 2.3.1.86
   H(+) + 3-Oxooctanoyl-[acp] + NADPH <-> (3R)-3-Hydroxyoctanoyl-[acyl-carrier protein] + NADP(+)  (intracellular)
   Genes: DehaBAV1_1088

11. (3R)-3-Hydroxyhexanoyl-[acyl-carrier-protein]:NADP+ oxidoreductase, EC 1.1.1.100, 2.3.1.85, 2.3.1.86
   H(+) + 3-Oxohexanoyl-[acp] + NADPH <-> (R)-3-Hydroxyhexanoyl-[acp] + NADP(+)  (intracellular)
   Genes: DehaBAV1_1088

12. (3R)-3-Hydroxybutanoyl-[acyl-carrier protein]:NADP+ oxidoreductase, EC 1.1.1.100, 2.3.1.85, 2.3.1.86
   H(+) + acetoacetyl-[acyl-carrier protein] + NADPH <-> NADP(+) + (3R)-3-Hydroxybutanoyl-[acyl-carrier protein]  (intracellular)
   Genes: DehaBAV1_1088

13. Tetradecanoyl-[acyl-carrier protein]:malonyl-CoA C-acyltransferase(decarboxylating, oxoacyl- and enoyl-reducing and thioester-hydrolysing), EC 1.3.1.10, 2.3.1.85
   H(+) + trans-Tetradec-2-enoyl-[acp] + NADPH <-> NADP(+) + myristoyl-[acyl-carrier protein]  (intracellular)
   Genes: DehaBAV1_1083

14. Tetradecanoyl-[acyl-carrier protein]:malonyl-[acyl-carrier-protein] C-acyltransferase (decarboxylating), EC 2.3.1.179, 2.3.1.180, 2.3.1.41, 2.3.1.85, 2.3.1.86
   CO(2) + 3-oxopalmitoyl-[acyl-carrier protein] + holo-[acyl-carrier protein] <-> carboxyacetyl-[acyl-carrier protein] + myristoyl-[acyl-carrier protein]  (intracellular)
   Genes: DehaBAV1_0854

15. dodecanoyl-[acyl-carrier-protein]:malonyl-[acyl-carrier-protein] C-acyltransferase (decarboxylating), EC 2.3.1.179, 2.3.1.180, 2.3.1.41, 2.3.1.85, 2.3.1.86
   CO(2) + 3-Oxotetradecanoyl-[acp] + holo-[acyl-carrier protein] <-> carboxyacetyl-[acyl-carrier protein] + a dodecanoyl-[acp]  (intracellular)
   Genes: DehaBAV1_0854

16. Dodecanoyl-[acyl-carrier protein]:malonyl-CoA C-acyltransferase(decarboxylating, oxoacyl- and enoyl-reducing), EC 1.3.1.9, 2.3.1.86
   H(+) + NADH(2-) + trans-Dodec-2-enoyl-[acp] <-> a dodecanoyl-[acp] + NAD(+)  (intracellular)
   Genes: DehaBAV1_1083

17. Dodecanoyl-[acyl-carrier protein]: malonyl-CoA C-acyltransferase(decarboxylating, oxoacyl- and enoyl-reducing and thioester-hydrolysing), EC 1.3.1.10, 2.3.1.85
   H(+) + trans-Dodec-2-enoyl-[acp] + NADPH <-> NADP(+) + a dodecanoyl-[acp]  (intracellular)
   Genes: DehaBAV1_1083

18. Dodecanoyl-[acyl-carrier-protein] hydrolase, EC 3.1.2.14, 3.1.2.21
   H2O + a dodecanoyl-[acp] <-> H(+) + laurate + holo-[acyl-carrier protein]  (intracellular)

19. Decanoyl-[acyl-carrier protein]:malonyl-[acyl-carrier-protein] C-acyltransferase (decarboxylating), EC 2.3.1.179, 2.3.1.180, 2.3.1.41, 2.3.1.85, 2.3.1.86
   CO(2) + 3-Oxododecanoyl-[acp] + holo-[acyl-carrier protein] <-> decanoyl-[acyl-carrier protein] + carboxyacetyl-[acyl-carrier protein]  (intracellular)
   Genes: DehaBAV1_0854

20. Decanoyl-[acyl-carrier protein]:malonyl-CoA C-acyltransferase(decarboxylating, oxoacyl- and enoyl-reducing), EC 1.3.1.9, 2.3.1.86
   H(+) + NADH(2-) + trans-Dec-2-enoyl-[acp] <-> decanoyl-[acyl-carrier protein] + NAD(+)  (intracellular)
   Genes: DehaBAV1_1083

21. Decanoyl-[acyl-carrier protein]:malonyl-CoA C-acyltransferase(decarboxylating, oxoacyl- and enoyl-reducing and thioester-hydrolysing), EC 1.3.1.10, 2.3.1.85
   H(+) + trans-Dec-2-enoyl-[acp] + NADPH <-> decanoyl-[acyl-carrier protein] + NADP(+)  (intracellular)
   Genes: DehaBAV1_1083

22. Octanoyl-[acyl-carrier protein]:malonyl-CoA C-acyltransferase(decarboxylating, oxoacyl- and enoyl-reducing and thioester-hydrolysing), EC 1.3.1.10, 2.3.1.85
   H(+) + trans-Oct-2-enoyl-[acp] + NADPH <-> NADP(+) + octanoyl-[acyl-carrier protein]  (intracellular)
   Genes: DehaBAV1_1083

23. Hexanoyl-[acyl-carrier protein]:oxoacyl- and enoyl-reducing and thioester-hydrolysing), EC 1.3.1.10, 2.3.1.85
   H(+) + trans-Hex-2-enoyl-[acp] + NADPH <-> Hexanoyl-[acp] + NADP(+)  (intracellular)
   Genes: DehaBAV1_1083

24. hexanoyl-[acyl-carrier protein]:malonyl-[acyl-carrier-protein] C-acyltransferase (decarboxylating), EC 2.3.1.179, 2.3.1.180, 2.3.1.41, 2.3.1.85, 2.3.1.86
   CO(2) + 3-Oxooctanoyl-[acp] + holo-[acyl-carrier protein] <-> carboxyacetyl-[acyl-carrier protein] + Hexanoyl-[acp]  (intracellular)
   Genes: DehaBAV1_0854

25. Hexanoyl-[acyl-carrier protein]:malonyl-CoA C-acyltransferase(decarboxylating, oxoacyl- and enoyl-reducing), EC 1.3.1.9, 2.3.1.86
   H(+) + NADH(2-) + trans-Hex-2-enoyl-[acp] <-> Hexanoyl-[acp] + NAD(+)  (intracellular)
   Genes: DehaBAV1_1083

26. Tetradecanoyl-[acyl-carrier protein]:malonyl-CoA C-acyltransferase(decarboxylating, oxoacyl- and enoyl-reducing), EC 1.3.1.9, 2.3.1.86
   H(+) + NADH(2-) + trans-Tetradec-2-enoyl-[acp] <-> myristoyl-[acyl-carrier protein] + NAD(+)  (intracellular)
   Genes: DehaBAV1_1083

27. Octanoyl-[acyl-carrier protein]:malonyl-CoA C-acyltransferase(decarboxylating, oxoacyl- and enoyl-reducing), EC 1.3.1.9, 2.3.1.86
   H(+) + NADH(2-) + trans-Oct-2-enoyl-[acp] <-> NAD(+) + octanoyl-[acyl-carrier protein]  (intracellular)
   Genes: DehaBAV1_1083

28. Butyryl-[acyl-carrier protein]:malonyl-CoA C-acyltransferase(decarboxylating, oxoacyl- and enoyl-reducing), EC 1.3.1.9, 2.3.1.86
   H(+) + NADH(2-) + But-2-enoyl-[acyl-carrier protein] <-> Butyryl-[acp] + NAD(+)  (intracellular)
   Genes: DehaBAV1_1083

29. butyryl-[acyl-carrier protein]:malonyl-[acyl-carrier-protein] C-acyltransferase (decarboxylating), EC 2.3.1.179, 2.3.1.180, 2.3.1.41, 2.3.1.85, 2.3.1.86
   CO(2) + 3-Oxohexanoyl-[acp] + holo-[acyl-carrier protein] <-> carboxyacetyl-[acyl-carrier protein] + Butyryl-[acp]  (intracellular)
   Genes: DehaBAV1_0854

30. Butyryl-[acyl-carrier protein]:malonyl-CoA C-acyltransferase(decarboxylating, oxoacyl- and enoyl-reducing and thioester-hydrolysing), EC 1.3.1.10
   H(+) + But-2-enoyl-[acyl-carrier protein] + NADPH <-> Butyryl-[acp] + NADP(+)  (intracellular)
   Genes: DehaBAV1_1083

31. Octanoyl-[acyl-carrier protein]:malonyl-[acyl-carrier-protein] C-acyltransferase (decarboxylating), EC 2.3.1.179, 2.3.1.180, 2.3.1.41, 2.3.1.85, 2.3.1.86
   CO(2) + 3-Oxodecanoyl-[acp] + holo-[acyl-carrier protein] <-> carboxyacetyl-[acyl-carrier protein] + octanoyl-[acyl-carrier protein]  (intracellular)
   Genes: DehaBAV1_0854

32. Malonyl-CoA:[acyl-carrier-protein] S-malonyltransferase, EC 2.3.1.0, 2.3.1.39, 2.3.1.85, 2.3.1.86
   CoA + carboxyacetyl-[acyl-carrier protein] <-> malonyl-CoA(5-) + holo-[acyl-carrier protein]  (intracellular)
   Genes: DehaBAV1_1087

33. Acyl-[acyl-carrier-protein]:malonyl-[acyl-carrier-protein] C-acyltransferase (decarboxylating), EC 2.3.1.179, 2.3.1.180, 2.3.1.41, 2.3.1.85, 2.3.1.86
   acetyl-[acyl-carrier protein] + carboxyacetyl-[acyl-carrier protein] <-> acetoacetyl-[acyl-carrier protein] + CO(2) + holo-[acyl-carrier protein]  (intracellular)
   Genes: DehaBAV1_0854

34. Palmitate:CoA ligase (AMP-forming), EC 6.2.1.12, 6.2.1.3
   diphosphate(3-) + AMP + palmitoyl-CoA <-> palmitate + CoA + ATP  (intracellular)
   Genes: DehaBAV1_0830 or DehaBAV1_0916

Subsystem: Fatty acid biosynthesis